C_acetobutylicum (DriesClose/Validation-PaRMMoSaHN): streptomycin biosynthesis
Organism: an organism or community that the file does not name
5 reactions and 2 genes.

1. alpha-D-Glucose 1-phosphate 1,6-phosphomutase (rxn00704_c0), EC 5.4.2.2, 2.7.5.1
   Glucose-1-phosphate ⇌ D-glucose-6-phosphate  (cytosol)
   Genes: BCPNCO_11940
   KEGG R08639; MetaNetX MNXR102548

2. D-Ribose 1,5-phosphomutase (rxn00778_c0), EC 5.4.2.7, 2.7.5.6
   Ribose 1-phosphate ⇌ ribose-5-phosphate  (cytosol)
   Genes: BCPNCO_10615 or BCPNCO_11940
   MetaNetX MNXR106810

3. alpha-D-Hexose 1-phosphate 1,6-phosphomutase (rxn02379_c0), EC 5.4.2.2, 2.7.5.1
   alpha-D-Hexose 1-phosphate ⇌ alpha-D-Hexose 6-phosphate  (cytosol)
   Genes: BCPNCO_11940
   KEGG R03319; MetaNetX MNXR108091

4. alpha-D-glucose 1,6-phosphomutase (rxn12204_c0), EC 5.4.2.2, 2.7.5.1
   Glucose-1-phosphate ⇌ beta-D-Glucose 6-phosphate  (cytosol)
   Genes: BCPNCO_11940

5. D-Ribose 1,5-phosphomutase (rxn15115_c0), EC 5.4.2.7, 2.7.5.6
   Ribose 1-phosphate ⇌ alpha-D-Ribose 5-phosphate  (cytosol)
   Genes: BCPNCO_10615 or BCPNCO_11940